Betaproteobacteria_bacterium (AuReMe/HoloInteract): stachyose degradation
Organism: Betaproteobacteria bacterium
3 reactions and 3 genes.

reaction | equation | compartment | EC | gene rule | PMID
GALACTURIDYLYLTRANS-RXN: UDP-glucose--hexose-1-phosphate uridylyltransferase | UDP-α-D-glucose + α-D-galactose 1-phosphate <=> UDP-α-D-galactose + α-D-glucopyranose 1-phosphate | cytosol | - | IPN24_18160 | -
UDPGLUCEPIM-RXN: UDP-glucose 4-epimerase GalE | UDP-α-D-glucose <=> UDP-α-D-galactose | cytosol | - | IPN24_08315 | -
GLUC1PURIDYLTRANS-RXN: UTP--glucose-1-phosphate uridylyltransferase GalU | UTP + α-D-glucopyranose 1-phosphate + H+ <=> UDP-α-D-glucose + diphosphate | cytosol | - | IPN24_14225 | -